Cardiolipin Biosynthesis CL(16:1(9Z)/18:1(9Z)/22:5(4Z,7Z,10Z,13Z,16Z)/22:6(4Z,7Z,10Z,13Z,16Z,19Z)) (SMP0210161)

Organism: Homo sapiens
Category: Metabolite Pathway / Metabolic

Description
Cardiolipin (CL) is an important component of the inner mitochondrial membrane where it constitutes about 20% of the total lipid composition. It is essential for the optimal function of numerous enzymes that are involved in mitochondrial energy metabolism (Wikipedia). Cardiolipin biosynthesis occurs mainly in the mitochondria, but there also exists an alternative synthesis route for CDP-diacylglycerol that takes place in the endoplasmic reticulum. This second route may supplement this pathway. All membrane-localized enzymes are coloured dark green in the image. First, dihydroxyacetone phosphate (or glycerone phosphate) from glycolysis is used by the cytosolic enzyme glycerol-3-phosphate dehydrogenase [NAD(+)] to synthesize sn-glycerol 3-phosphate. Second, the mitochondrial outer membrane enzyme glycerol-3-phosphate acyltransferase esterifies an acyl-group to the sn-1 position of sn-glycerol 3-phosphate to form 1-acyl-sn-glycerol 3-phosphate (lysophosphatidic acid or LPA). Third, the enzyme 1-acyl-sn-glycerol-3-phosphate acyltransferase converts LPA into phosphatidic acid (PA or 1,2-diacyl-sn-glycerol 3-phosphate) by esterifying an acyl-group to the sn-2 position of the glycerol backbone. PA is then transferred to the inner mitochondrial membrane to continue cardiolipin synthesis. Fourth, magnesium-dependent phosphatidate cytidylyltransferase catalyzes the conversion of PA into CDP-diacylglycerol. Fifth, CDP-diacylglycerol--glycerol-3-phosphate 3-phosphatidyltransferase synthesizes phosphatidylglycerophosphate (PGP). Sixth, phosphatidylglycerophosphatase and protein-tyrosine phosphatase dephosphorylates PGP to form phosphatidylglycerol (PG). Last, cardiolipin synthase catalyzes the synthesis of cardiolipin by transferring a phosphatidyl group from a second CDP-diacylglycerol to PG. It requires a divalent metal cation cofactor.

References
PMID 16678169, PMID 21173190, PMID 22409430, PMID 18238778, PMID 16460752, PMID 24549054, PMID 7772607, PMID 14702039, PMID 17974005